Fructose and mannose metabolism in an organism or community that the file does not name
Subsystem of nonGapfilledEcoliModel (Tjmoutinho/CANYUNs), a genome-scale metabolic model of an organism or community that the file does not name. It holds 3 reactions and 4 genes.
The model file names no subsystems; reactions are grouped by the subsystem or pathway that their identifiers have in BiGG, VMH, KEGG or MetaCyc, so a group may be only a fragment of its pathway.

1. D Fructose 1 phosphate D glyceraldehyde 3 phosphate lyase (FBA2), EC 4.1.2.13
   D-Fructose 1-phosphate <-> Dihydroxyacetone phosphate + D-Glyceraldehyde  (cytosol)
   Genes: fig_511145_12_peg_1585_b1517_VBIEscCol129921_1585_

2. L-rhamnose transport via proton symport (RMNt)
   H+ [extracellular space] + L-Rhamnose [extracellular space] -> H+ [cytosol] + L-Rhamnose [cytosol]
   Genes: fig_511145_12_peg_4023_b3907_VBIEscCol129921_4023_

3. D sorbitol dehydrogenase  D fructose producing (SBTD_D2), EC 1.1.1.14, 1.1.1.15
   NAD+ + D-Sorbitol -> D-Fructose + H+ + NADH  (cytosol)
   Genes: fig_511145_12_peg_1847_b1774_VBIEscCol129921_1847_ or fig_511145_12_peg_1849_b1776_VBIEscCol129921_1849_